One subsystem of 1437007.3 (emmamglass/Bacterial_Pathogens_GENRE_Database), a genome-scale metabolic model of Streptococcus pyogenes STAB902: 6 reactions and 6 genes.
The model file names no subsystems; reactions are grouped by the subsystem or pathway that their identifiers have in BiGG, VMH, KEGG or MetaCyc, so a group may be only a fragment of its pathway.
The model names genes by KEGG entries, such as spg:SpyM3_0458. These are probably homologs, not this organism's own genes.

reaction | equation | compartment | EC | gene rule | PMID
(S,S)-Butane-2,3-diol:NAD+ oxidoreductase | (S,S)-2,3-Butanediol + NAD <=> NADH + H+ + ACTN | cytosol | 1.1.1.76 | spg:SpyM3_0458 | -
Acetoin:NAD+ oxidoreductase | ACTN + NAD <=> DTYL + NADH + H+ | cytosol | 1.1.1.-, 1.1.1.304, 1.1.1.5 | spg:SpyM3_0458 | -
(R)-Acetoin:NAD+ oxidoreductase | (-)-acetoin + NAD <=> NADH + H+ + DTYL | cytosol | 1.1.1.303 | spg:SpyM3_0458 | -
(R,R)-Butane-2,3-diol:NAD+ oxidoreductase | BDOH + NAD <=> NADH + H+ + ACTN | cytosol | 1.1.1.4 | spg:SpyM3_0458 | -
butanal dehydrogenase | Butanal + NAD + CoA <=> NADH + H+ + Butyryl-CoA | cytosol | 1.2.1.10, 1.2.1.57, 1.2.1.87 | spg:SpyM3_0036 | -
Butanoyl-CoA:acetate CoA-transferase | Butyryl-CoA + Acetate <=> Butyrate + Acetyl-CoA | cytosol | 2.8.3.8 | sps:SPs0483 or spg:SpyM3_1380 or spg:SpyM3_0110 or spg:SpyM3_0109 | -

Genes: sps:SPs0483, spg:SpyM3_1380, spg:SpyM3_0110, spg:SpyM3_0109, spg:SpyM3_0458, spg:SpyM3_0036

Subsystem: Butanoate metabolism